Cysteine Metabolism in an organism or community that the file does not name
Subsystem of SRR9274879.asm1 (Gibbons-Lab/2021_microbiome_course_data), a genome-scale metabolic model of an organism or community that the file does not name. It holds 13 reactions and 13 genes.
The model file names no subsystems; reactions are grouped by the subsystem or pathway that their identifiers have in BiGG, VMH, KEGG or MetaCyc, so a group may be only a fragment of its pathway.

reaction | equation | compartment | EC | gene rule | PMID
3SALATAi: 3-sulfino-alanine transaminase (irreversible) | 3-Sulfino-L-alanine + 2-Oxoglutarate + H+ <=> 3-Sulfinopyruvate + L-Glutamate | cytosol | 2.6.1.1 | k141_47_12 | -
AMPTASECG: Alanyl aminopeptidase (cys-gly) | Cys Gly + H2O => L-Cysteine + Glycine | cytosol | 3.4.11.1, 3.4.11.2, 3.4.11.23, 3.4.13.-, 3.4.13.18 | k141_23_23 or k141_83_123 | -
CYSDS: Cysteine Desulfhydrase | L-Cysteine + H2O => Hydrogen sulfide + Ammonium + Pyruvate | cytosol | 4.4.1.1, 4.4.1.28, 4.4.1.8 | k141_79_116 or k141_79_99 or k141_86_20 | -
CYSS: Cysteine synthase | O-Acetyl-L-serine + Hydrogen sulfide => Acetate + L-Cysteine + H+ | cytosol | 2.5.1.47, 2.5.1.65 | k141_79_98 or k141_95_26 | -
CYSDSF: Cysteine desulfurase | L-Cysteine <=> L-Alanine + Sulfur | cytosol | - | k141_53_101 | -
CYSTA: Cysteine transaminase | 2-Oxoglutarate + L-Cysteine => L-Glutamate + Mercaptopyruvate | cytosol | 2.6.1.1, 2.6.1.3 | k141_47_12 or k141_75_13 | -
CYSS_2: Cysteine synthase | O-Acetyl-L-serine + Hydrogen sulfide => Acetate + L-Cysteine + H+ | cytosol | 2.5.1.47, 2.5.1.65 | k141_79_98 | -
ASPA2 | 3-Sulfino-L-alanine + 2-Oxoglutarate + H+ => 3-Sulfinopyruvate + L-Glutamate | cytosol | - | k141_47_12 | -
PAPSR: Phosphoadenylyl-sulfate reductase (thioredoxin) | 3'-Phosphoadenylyl sulfate + Reduced thioredoxin => 2 H+ + Adenosine 3',5'-bisphosphate + Sulfite + Oxidized thioredoxin | cytosol | 1.8.4.8 | k141_59_13 | -
SERAT: Serine O-acetyltransferase | Acetyl-CoA + L-Serine <=> O-Acetyl-L-serine + CoA | cytosol | 2.3.1.30 | k141_4_6 or k141_83_167 | -
AHSERL4: Cysteine synthase  Thiosulfate | O-Acetyl-L-serine + Reduced thioredoxin + Thiosulfate => Acetate + L-Cysteine + H+ + Sulfite + Oxidized thioredoxin | cytosol | 2.5.1.47, 2.5.1.49, 4.2.99.8 | k141_79_98 or k141_95_26 | -
SLCYSS: O-acetyl-L-serine sulfhydrylase | O-Acetyl-L-serine + Thiosulfate => Acetate + S-Sulfo-L-cysteine | cytosol | 2.5.1.47 | k141_79_116 or k141_79_98 | -
SCYSSL: S-sulfo-L-cysteine sulfite lyase | 2 Reduced glutathione + S-Sulfo-L-cysteine => L-Cysteine + Oxidized glutathione + H+ + Sulfite | cytosol | - | - | -